One subsystem of Lactobacillus_coryniformis_subsp_coryniformis_CECT_5711 (opencobra/cobratoolbox), a genome-scale metabolic model of Loigolactobacillus coryniformis: 56 reactions and 39 genes.

- H2O + H+ + Adenine -> Ammonium + Hypoxanthine in the cytosol. adenine deaminase (EC 3.5.4.2), encoded by g.25201.CDS.337 or g.25201.CDS.2431.
- H2O + NAD+ + Hypoxanthine -> H+ + NADH + Xanthine in the cytosol. hypoxanthine dehydrogenase (EC 1.17.1.4), encoded by g.25201.CDS.1782 or g.25201.CDS.1731 or g.25201.CDS.1576.
- ATP + AMP <-> 2 ADP in the cytosol. adenylate kinase (EC 2.7.4.3), encoded by g.25201.CDS.1233.
- ATP + Adenosine -> H+ + AMP + ADP in the cytosol. adenosine kinase (EC 2.7.1.20, 2.7.1.74), encoded by g.25201.CDS.1752.
- H2O + ADPribose -> 2 H+ + AMP + alpha-D-Ribose 5-phosphate in the cytosol. ADPribose diphosphatase (EC 3.6.1.13), encoded by g.25201.CDS.1003 or g.25201.CDS.111.
- H2O + adenosine 3',5'-bismonophosphate(4-) -> phosphate + AMP in the cytosol. 3',5'-bisphosphate nucleotidase (EC 3.1.3.7, 3.1.3.97), encoded by unknown gene.
- ATP + Cytidine -> H+ + ADP + CMP in the cytosol. ATPcytidine 5-phosphotransferase (EC 2.7.1.213, 2.7.1.48), encoded by g.25201.CDS.2234.
- GTP + Cytidine -> H+ + GDP + CMP in the cytosol. cytidine kinase (GTP) (EC 2.7.1.213, 2.7.1.48), encoded by g.25201.CDS.2234.
- ATP + CMP <-> ADP + CDP in the cytosol. cytidylate kinase (CMP) (EC 2.7.4.14, 2.7.4.25), encoded by g.25201.CDS.1729.
- ATP + CDP <-> ADP + CTP in the cytosol. nucleoside-diphosphate kinase (ATP:CDP) (EC 2.7.4.6), no gene assigned.
- Reduced thioredoxin + CTP -> H2O + Oxidized thioredoxin + dCTP in the cytosol. ribonucleoside-triphosphate reductase (CTP) (EC 1.17.4.2), encoded by g.25201.CDS.1861.
- ATP + dCDP <-> ADP + dCTP in the cytosol. nucleoside-diphosphate kinase (ATP:dCDP) (EC 2.7.4.6), no gene assigned.
- Reduced thioredoxin + CDP -> H2O + Oxidized thioredoxin + dCDP in the cytosol. ribonucleoside-diphosphate reductase (CDP) (EC 1.17.4.1), encoded by g.25201.CDS.1466 and g.25201.CDS.2771 and g.25201.CDS.1878.
- ATP + dCMP <-> ADP + dCDP in the cytosol. cytidylate kinase (dCMP) (EC 2.7.4.13, 2.7.4.14, 2.7.4.25), encoded by g.25201.CDS.1729.
- H2O + H+ + 2-deoxyadenosine -> Ammonium + Deoxyinosine in the cytosol. Deoxyadenosine deaminase (EC 3.5.4.4), encoded by g.25201.CDS.2118.
- ATP + 2-deoxyadenosine -> H+ + ADP + dAMP(2-) in the cytosol. deoxyadenosine kinase (EC 2.7.1.145, 2.7.1.74, 2.7.1.76), encoded by (g.25201.CDS.1643 or g.25201.CDS.2316) and (g.25201.CDS.1643 or g.25201.CDS.2316).
- ATP + dAMP(2-) <-> ADP + dADP in the cytosol. ATP:AMP phosphotransferase Purine metabolism EC:2.7.4.11, encoded by g.25201.CDS.1233.
- GMP + dATP <-> GDP + dADP in the cytosol. guanylate kinase (GMPdATP) (EC 2.7.4.8), encoded by g.25201.CDS.669 or g.25201.CDS.128.
- ATP + dADP <-> ADP + dATP in the cytosol. Nucleoside-diphosphate kinase (ATP:dADP) (EC 2.7.4.6), no gene assigned.
- ATP + Deoxyuridine -> H+ + ADP + dUMP in the cytosol. deoxyuridine kinase (ATP:Deoxyuridine) (EC 2.7.1.145, 2.7.1.21), encoded by g.25201.CDS.2251.
- dUMP + 5,10-Methylenetetrahydrofolate -> 7,8-Dihydrofolate + dTMP in the cytosol. thymidylate synthase (EC 2.1.1.45), encoded by g.25201.CDS.2426.
- ATP + dTMP -> ADP + dTDP in the cytosol. dTMP kinase (EC 2.7.4.12, 2.7.4.13, 2.7.4.9), encoded by g.25201.CDS.1645.
- ATP + dTDP <-> ADP + dTTP in the cytosol. nucleoside-diphosphate kinase (ATP:dTDP) (EC 2.7.4.6), no gene assigned.
- ATP + dUMP <-> ADP + dUDP in the cytosol. ATP:dUMP phosphotransferase, encoded by g.25201.CDS.856 or (g.25201.CDS.669 or g.25201.CDS.128).
- ATP + dUDP <-> ADP + dUTP in the cytosol. Nucleoside-diphosphate kinase (ATP:dUDP) (EC 2.7.4.6), no gene assigned.
- phosphate + Deoxyuridine <-> uracil + 2-Deoxy-D-ribose 1-phosphate in the cytosol. deoxyuridine phosphorylase (EC 2.4.2.1, 2.4.2.2, 2.4.2.3), encoded by g.25201.CDS.1816.
- H2O + Guanosine -> D-ribose + Guanine in the cytosol. Guanosine ribohydrolase (EC 3.2.2.1, 3.2.2.8), encoded by g.25201.CDS.1796 or g.25201.CDS.1098 or g.25201.CDS.1079 or g.25201.CDS.593.
- H2O + Inosine -> Hypoxanthine + D-ribose in the cytosol. Inosine hydrolase (EC 3.2.2.1, 3.2.2.2, 3.2.2.8), encoded by g.25201.CDS.1079 or g.25201.CDS.593 or g.25201.CDS.1796 or g.25201.CDS.1098.
- ATP + GDP <-> GTP + ADP in the cytosol. nucleoside-diphosphate kinase (ATP:GDP) (EC 2.7.4.6), no gene assigned.
- ATP + UDP <-> ADP + UTP in the cytosol. nucleoside-diphosphate kinase (ATP:UDP) (EC 2.7.4.6), no gene assigned.
- ATP + Ammonium + UTP -> 2 H+ + phosphate + ADP + CTP in the cytosol. CTP synthase (NH3) (EC 6.3.4.2), encoded by g.25201.CDS.484 or g.25201.CDS.1179.
- UTP + Cytidine -> H+ + UDP + CMP in the cytosol. UTPcytidine 5-phosphotransferase, encoded by g.25201.CDS.2234.
- Reduced thioredoxin + UTP -> H2O + Oxidized thioredoxin + dUTP in the cytosol. ribonucleoside-triphosphate reductase (UTP) (EC 1.17.4.2), encoded by g.25201.CDS.1861.
- ADP + Reduced thioredoxin -> H2O + Oxidized thioredoxin + dADP in the cytosol. ribonucleoside-diphosphate reductase (ADP) (EC 1.17.4.1), encoded by g.25201.CDS.1878 and g.25201.CDS.1466 and g.25201.CDS.2771.
- GDP + Reduced thioredoxin -> H2O + Oxidized thioredoxin + dGDP in the cytosol. ribonucleoside-diphosphate reductase (GDP) (EC 1.17.4.1), encoded by g.25201.CDS.1878 and g.25201.CDS.1466 and g.25201.CDS.2771.
- ATP + dGMP <-> ADP + dGDP in the cytosol. deoxyguanylate kinase (dGMP:ATP) (EC 2.7.4.12, 2.7.4.13, 2.7.4.8), encoded by (g.25201.CDS.669 or g.25201.CDS.128) or (g.25201.CDS.128 or g.25201.CDS.669).
- ATP + dGDP <-> ADP + dGTP in the cytosol. Nucleoside-diphosphate kinase (ATP:dGDP) (EC 2.7.4.6), no gene assigned.
- H2O + dGTP -> triphosphate(5-) + Deoxyguanosine in the cytosol. Nucleoside triphosphate tripolyhydrolase (EC 3.1.5.1), encoded by g.25201.CDS.585.
- ATP + Deoxyguanosine -> H+ + ADP + dGMP in the cytosol. ATP:deoxyguanosine 5-phosphotransferase Purine metabolism EC:2.7.1.113, encoded by ((g.25201.CDS.2316 or g.25201.CDS.1643) and (g.25201.CDS.2316 or g.25201.CDS.1643)) or (g.25201.CDS.2316 or g.25201.CDS.1643).
- AMP + triphosphate(5-) <-> Diphosphate + ADP in the cytosol. adenylate kinase (Inorganic triphosphate) (EC 2.7.4.3), encoded by g.25201.CDS.1233.
- Reduced thioredoxin + UDP -> H2O + Oxidized thioredoxin + dUDP in the cytosol. ribonucleoside-diphosphate reductase (UDP) (EC 1.17.4.1), encoded by g.25201.CDS.1878 and g.25201.CDS.2771 and g.25201.CDS.1466.
- ATP + Reduced thioredoxin -> H2O + Oxidized thioredoxin + dATP in the cytosol. ribonucleoside-triphosphate reductase (ATP) (EC 1.17.4.2), encoded by g.25201.CDS.1861.
- GTP + Reduced thioredoxin -> H2O + Oxidized thioredoxin + dGTP in the cytosol. ribonucleoside-triphosphate reductase (GTP) (EC 1.17.4.2), encoded by g.25201.CDS.1861.
- H+ + ATP + sulfate -> Diphosphate + 5'-adenylyl sulfate(2-) in the cytosol. sulfate adenylyltransferase (EC 2.7.7.4), encoded by g.25201.CDS.985 or g.25201.CDS.590.
- ATP + 5'-adenylyl sulfate(2-) -> H+ + ADP + (2R,3S,4R,5R)-5-(6-amino-9H-purin-9-yl)-4-hydroxy-2-({[(sulfonatooxy)phosphinato]oxy}methyl)oxolan-3-yl phosphate in the cytosol. adenylyl-sulfate kinase (EC 2.7.1.25), encoded by g.25201.CDS.590.
- ATP + Thymidine -> H+ + ADP + dTMP in the cytosol. thymidine kinase (ATP:thymidine) (EC 2.7.1.145, 2.7.1.21), encoded by g.25201.CDS.2251.
- ATP + UMP <-> ADP + UDP in the cytosol. UMP kinase (EC 2.7.4.14, 2.7.4.22, 2.7.4.4), encoded by g.25201.CDS.856 or g.25201.CDS.1233 or (g.25201.CDS.128 or g.25201.CDS.669).
- H2O + H+ + Guanosine <-> Ammonium + xanthosine in the cytosol. Guanosine aminohydrolase EC:3.5.4.15, encoded by g.25201.CDS.1492.
- H2O + xanthosine -> D-ribose + Xanthine in the cytosol. Xanthosine hydrolase (EC 3.2.2.1), encoded by g.25201.CDS.1079 or g.25201.CDS.593 or g.25201.CDS.1796 or g.25201.CDS.1098.
- GTP + L-aspartate(1-) + IMP -> 2 H+ + phosphate + GDP + N6-(1,2-Dicarboxyethyl)-AMP in the cytosol. adenylosuccinate synthase (EC 6.3.4.4), encoded by g.25201.CDS.2194.
- Cytidine + ITP(3-) -> H+ + CMP + IDP(3-) in the cytosol. ITPcytidine 5-phosphotransferase, encoded by g.25201.CDS.1729.
- ATP + IDP(3-) <-> ADP + ITP(3-) in the cytosol. nucleoside-diphosphate kinase (ATP:IDP) (EC 2.7.4.6), no gene assigned.
- ATP + GMP <-> ADP + GDP in the cytosol. guanylate kinase (GMP:ATP) (EC 2.7.4.8), encoded by (g.25201.CDS.128 or g.25201.CDS.669) or (g.25201.CDS.128 or g.25201.CDS.669).
- 2 H+ + NADPH + GMP -> NADP+ + Ammonium + IMP in the cytosol. GMP reductase (EC 1.7.1.7), encoded by g.25201.CDS.1189.
- H2O + NAD+ + IMP -> H+ + NADH + Xanthosine 5'-phosphate in the cytosol. IMP dehydrogenase (EC 1.1.1.205), encoded by g.25201.CDS.859.
- H2O + ATP + L-glutamine + Xanthosine 5'-phosphate -> 2 H+ + AMP + Diphosphate + L-glutamate(1-) + GMP in the cytosol. GMP synthase (EC 6.3.5.2), encoded by g.25201.CDS.1540.

Subsystem: Nucleotide interconversion